Reactions with no subsystem in an organism or community that the file does not name (part 2 of 2)
Subsystem of Mada85 (Talon-Jost/SynCom), a genome-scale metabolic model of an organism or community that the file does not name. It holds 221 reactions and 89 genes.

100. D-fructose transport in via proton symport
   H+ [extracellular space] + D-Fructose [extracellular space] ⇌ H+ [cytosol] + D-Fructose [cytosol]
   Genes: gnl_DSMZ_unitig_0_quiver_consensus_2122754_2124055 or gnl_DSMZ_unitig_0_quiver_consensus_2417725_2416253

101. Succinate transport via ABC system
   H2O [cytosol] + ATP [cytosol] + Succinate [extracellular space] → Phosphate [cytosol] + H+ [cytosol] + ADP [cytosol] + Succinate [cytosol]
   Genes: gnl_DSMZ_unitig_0_quiver_consensus_2628993_2627053 or gnl_DSMZ_unitig_0_quiver_consensus_2695500_2693848

102. Lead (Pb+2) ABC transporter
   H2O [cytosol] + ATP [cytosol] + Pb [cytosol] → Phosphate [cytosol] + H+ [cytosol] + ADP [cytosol] + Pb [extracellular space]
   Genes: gnl_DSMZ_unitig_0_quiver_consensus_2976207_2978387 or gnl_DSMZ_unitig_0_quiver_consensus_3016154_3018358

103. ydroxyphenylacetate transport in via proton symporter
   H+ [extracellular space] + 4-Hydroxyphenylacetate [extracellular space] ⇌ H+ [cytosol] + 4-Hydroxyphenylacetate [cytosol]
   Genes: gnl_DSMZ_unitig_0_quiver_consensus_2774872_2776446

104. potassium sodium antiporter
   Na+ [extracellular space] + K+ [cytosol] ⇌ Na+ [cytosol] + K+ [extracellular space]
   Genes: gnl_DSMZ_unitig_0_quiver_consensus_1999827_1998184

105. L-arabinose transport via ABC system
   H2O [cytosol] + ATP [cytosol] + D-Arabinose [extracellular space] → Phosphate [cytosol] + H+ [cytosol] + ADP [cytosol] + D-Arabinose [cytosol]
   Genes: gnl_DSMZ_unitig_0_quiver_consensus_2417710_2416253 or gnl_DSMZ_unitig_0_quiver_consensus_2886735_2887808

106. D-Arabinose transport via proton symport
   H+ [extracellular space] + D-Arabinose [extracellular space] ⇌ H+ [cytosol] + D-Arabinose [cytosol]
   Genes: gnl_DSMZ_unitig_0_quiver_consensus_2122661_2124055 or gnl_DSMZ_unitig_0_quiver_consensus_3253177_3252077

107. CoA transporter
   CoA [extracellular space] ⇌ CoA [cytosol]
   Genes: gnl_DSMZ_unitig_0_quiver_consensus_3286444_3284924 or gnl_DSMZ_unitig_0_quiver_consensus_516709_518124

108. ATP phosphohydrolase (polar-amino-acid-importing), EC 3.6.3.21
   H2O [cytosol] + ATP [cytosol] + Glycine [extracellular space] → Phosphate [cytosol] + H+ [cytosol] + ADP [cytosol] + Glycine [cytosol]
   Genes: gnl_DSMZ_unitig_0_quiver_consensus_2744436_2745515 or gnl_DSMZ_unitig_0_quiver_consensus_2881286_2880213

109. ATP phosphohydrolase (polar-amino-acid-importing), EC 3.6.3.21
   H2O [cytosol] + ATP [cytosol] + L-Serine [extracellular space] → Phosphate [cytosol] + H+ [cytosol] + ADP [cytosol] + L-Serine [cytosol]
   Genes: gnl_DSMZ_unitig_0_quiver_consensus_1740272_1740970 or gnl_DSMZ_unitig_0_quiver_consensus_1954901_1955620 or gnl_DSMZ_unitig_0_quiver_consensus_2917823_2918569

110. rxn11140
   H2O [cytosol] + ATP [cytosol] + Maltodextrin [extracellular space] → Phosphate [cytosol] + H+ [cytosol] + ADP [cytosol] + Maltodextrin [cytosol]
   Genes: gnl_DSMZ_unitig_0_quiver_consensus_2885869_2886711 or gnl_DSMZ_unitig_0_quiver_consensus_2886735_2887811

111. ammonia transporter
   H+ [extracellular space] + NH3 [extracellular space] → H+ [cytosol] + NH3 [cytosol]
   Genes: gnl_DSMZ_unitig_0_quiver_consensus_991479_992699

112. phosphate ABC transporter permease protein
   PPi [cytosol] + 3 H+ [cytosol] → 3 H+ [extracellular space] + PPi [extracellular space]
   Genes: gnl_DSMZ_unitig_0_quiver_consensus_2759548_2757521

113. rxn11334
   H+ [extracellular space] + Nicotinamide [extracellular space] ⇌ H+ [cytosol] + Nicotinamide [cytosol]
   Genes: gnl_DSMZ_unitig_0_quiver_consensus_2829932_2826924

114. transport of lactate [extraorganism-cytosol](secondary symport)
   H+ [extracellular space] + L-Lactate [periplasm] ⇌ H+ [cytosol] + L-Lactate [cytosol]
   Genes: gnl_DSMZ_unitig_0_quiver_consensus_156104_154398

115. L-lactate reversible transport via proton symport
   H+ [extracellular space] + L-Lactate [extracellular space] ⇌ H+ [cytosol] + L-Lactate [cytosol]
   Genes: gnl_DSMZ_unitig_0_quiver_consensus_156104_154398

116. L-lactate transport out via proton antiport
   L-Lactate [cytosol] + H+ [extracellular space] → H+ [cytosol] + L-Lactate [extracellular space]
   Genes: gnl_DSMZ_unitig_0_quiver_consensus_156104_154398

117. transport of no3- [extraorganism-cytosol](secondary symport)
   H+ [extracellular space] + Nitrate [periplasm] ⇌ H+ [cytosol] + Nitrate [cytosol]
   Genes: gnl_DSMZ_unitig_0_quiver_consensus_2228397_2229653

118. nitrate transport in via proton symport
   Nitrate [extracellular space] + H+ [extracellular space] ⇌ H+ [cytosol] + Nitrate [cytosol]
   Genes: gnl_DSMZ_unitig_0_quiver_consensus_2228397_2229653

119. NO3t3
   Nitrate [cytosol] + H+ [extracellular space] → H+ [cytosol] + Nitrate [extracellular space]
   Genes: gnl_DSMZ_unitig_0_quiver_consensus_2228397_2229653

120. nitrate-transporting ATPase, EC 3.6.3.26, 7.3.2.e
   H2O [cytosol] + ATP [cytosol] + Nitrate [extracellular space] → Phosphate [cytosol] + H+ [cytosol] + ADP [cytosol] + Nitrate [cytosol]
   Genes: gnl_DSMZ_unitig_0_quiver_consensus_2229680_2231836

121. transport of benzoate [periplasm-cytosol](secondary symport) irreversible
   H+ [extracellular space] + Benzoate [extracellular space] ⇌ H+ [cytosol] + Benzoate [cytosol]
   Genes: gnl_DSMZ_unitig_0_quiver_consensus_1121303_1122430

122. transport of l-tyrosine [extraorganism-cytosol](secondary symport)
   H+ [extracellular space] + L-Tyrosine [periplasm] ⇌ H+ [cytosol] + L-Tyrosine [cytosol]
   Genes: gnl_DSMZ_unitig_0_quiver_consensus_2053497_2054852

123. TYRt6, EC 2.A.3.1.-
   H+ [extracellular space] + L-Tyrosine [extracellular space] ⇌ H+ [cytosol] + L-Tyrosine [cytosol]
   Genes: gnl_DSMZ_unitig_0_quiver_consensus_2053497_2054852

124. L-tyrosine transport in via proton antiport (vacuolar)
   L-Tyrosine [cytosol] + H+ [extracellular space] → H+ [cytosol] + L-Tyrosine [extracellular space]
   Genes: gnl_DSMZ_unitig_0_quiver_consensus_2053497_2054852

125. transport of fe+2 [extraorganism-cytosol](secondary symport)
   H+ [extracellular space] + Fe2+ [periplasm] → H+ [cytosol] + Fe2+ [cytosol]
   Genes: gnl_DSMZ_unitig_0_quiver_consensus_2169033_2170148

126. Transport of Fe2+
   H+ [extracellular space] + Fe2+ [extracellular space] ⇌ H+ [cytosol] + Fe2+ [cytosol]
   Genes: gnl_DSMZ_unitig_0_quiver_consensus_2169033_2170148

127. iron (Fe+2) transport out via proton antiport (periplasm)
   Fe2+ [cytosol] + H+ [extracellular space] → H+ [cytosol] + Fe2+ [extracellular space]
   Genes: gnl_DSMZ_unitig_0_quiver_consensus_2169033_2170148

128. iron (II) transport via ABC system
   H2O [cytosol] + ATP [cytosol] + Fe2+ [extracellular space] → Phosphate [cytosol] + H+ [cytosol] + ADP [cytosol] + Fe2+ [cytosol]
   Genes: gnl_DSMZ_unitig_0_quiver_consensus_1378217_1377207 or gnl_DSMZ_unitig_0_quiver_consensus_1698459_1697002 or gnl_DSMZ_unitig_0_quiver_consensus_2141107_2141856 or gnl_DSMZ_unitig_0_quiver_consensus_2695500_2693848 or gnl_DSMZ_unitig_0_quiver_consensus_2886723_2887667 or gnl_DSMZ_unitig_0_quiver_consensus_3016154_3018358 or gnl_DSMZ_unitig_0_quiver_consensus_460468_461709 or gnl_DSMZ_unitig_0_quiver_consensus_676878_675868 or gnl_DSMZ_unitig_0_quiver_consensus_678290_676881 or gnl_DSMZ_unitig_0_quiver_consensus_679341_678391

129. Glycerol transport via proton symport
   H+ [extracellular space] + Glycerol [extracellular space] → H+ [cytosol] + Glycerol [cytosol]
   Genes: gnl_DSMZ_unitig_0_quiver_consensus_2122754_2124055

130. Xylitol transport via proton symport
   H+ [extracellular space] + Xylitol [extracellular space] ⇌ H+ [cytosol] + Xylitol [cytosol]
   Genes: gnl_DSMZ_unitig_0_quiver_consensus_2122754_2124055

131. Mannitol transport via proton symport
   H+ [extracellular space] + D-Mannitol [extracellular space] ⇌ H+ [cytosol] + D-Mannitol [cytosol]
   Genes: gnl_DSMZ_unitig_0_quiver_consensus_2122754_2124055

132. Cellobiose transport via proton symport
   H+ [extracellular space] + CELB [extracellular space] ⇌ H+ [cytosol] + CELB [cytosol]

133. NADH-Ubiquinone Oxidoreductase (Na+ translocating)
   H+ [cytosol] + NADH [cytosol] + 2 Na+ [cytosol] + Ubiquinone-8 [cytosol] → NAD [cytosol] + 2 Na+ [extracellular space] + Ubiquinol-8 [cytosol]
   Genes: gnl_DSMZ_unitig_0_quiver_consensus_1176650_1177996 or gnl_DSMZ_unitig_0_quiver_consensus_1607794_1605959 or gnl_DSMZ_unitig_0_quiver_consensus_1999827_1998184 or gnl_DSMZ_unitig_0_quiver_consensus_214772_213297 or gnl_DSMZ_unitig_0_quiver_consensus_2228397_2229653 or gnl_DSMZ_unitig_0_quiver_consensus_3250439_3251848 or gnl_DSMZ_unitig_0_quiver_consensus_409965_407740 or gnl_DSMZ_unitig_0_quiver_consensus_584498_582978 or gnl_DSMZ_unitig_0_quiver_consensus_89719_88232

134. 4-Aminobutyrate transport via ABC system
   H2O [cytosol] + ATP [cytosol] + GABA [extracellular space] → Phosphate [cytosol] + H+ [cytosol] + ADP [cytosol] + GABA [cytosol]
   Genes: gnl_DSMZ_unitig_0_quiver_consensus_1031947_1033014

135. D-mannose transport via ABC system
   H2O [cytosol] + ATP [cytosol] + D-Mannose [extracellular space] → Phosphate [cytosol] + H+ [cytosol] + ADP [cytosol] + D-Mannose [cytosol]
   Genes: gnl_DSMZ_unitig_0_quiver_consensus_2886783_2887832 or gnl_DSMZ_unitig_0_quiver_consensus_661607_662575

136. D-mannitol transport via ABC system
   H2O [cytosol] + ATP [cytosol] + D-Mannitol [extracellular space] → Phosphate [cytosol] + H+ [cytosol] + ADP [cytosol] + D-Mannitol [cytosol]
   Genes: gnl_DSMZ_unitig_0_quiver_consensus_2886735_2887811

137. H2Ot5
   H2O [extracellular space] ⇌ H2O [cytosol]

138. CO2 transporter via diffusion
   CO2 [extracellular space] ⇌ CO2 [cytosol]

139. O2 transport via diffusion
   O2 [extracellular space] ⇌ O2 [cytosol]

140. 5-Methylthio-D-ribose transport in/out via proton symport
   H+ [extracellular space] + 5-Methylthio-D-ribose [extracellular space] ⇌ H+ [cytosol] + 5-Methylthio-D-ribose [cytosol]

141. Urea transport via facilitate diffusion
   Urea [extracellular space] ⇌ Urea [cytosol]

142. (R)-Propane-1,2-diol transport via diffusion (extracellular to periplasm)
   (R)-1,2-Propanediol [cytosol] ⇌ (R)-1,2-Propanediol [extracellular space]

143. (S)-Propane-1,2-diol transport via diffusion (extracellular to periplasm)
   1,2-Propanediol [cytosol] ⇌ 1,2-Propanediol [extracellular space]

144. acetaldehyde transport via diffusion (extracellular to periplasm)
   Acetaldehyde [cytosol] ⇌ Acetaldehyde [extracellular space]

145. Cyanide transport via diffusion (extracellular to periplasm)
   HCN [cytosol] ⇌ HCN [extracellular space]

146. Dimethyl sulfoxide transport via diffusion (extracellular to periplasm)
   DMSO [cytosol] ⇌ DMSO [extracellular space]

147. Dimethyl sulfide transport via diffusion (extracellular to periplasm)
   Methyl sulfide [cytosol] ⇌ Methyl sulfide [extracellular space]

148. ethanol transport via diffusion (extracellular to periplasm)
   Ethanol [cytosol] ⇌ Ethanol [extracellular space]

149. formaldehyde transport via diffusion (extracellular to periplasm)
   Formaldehyde [cytosol] ⇌ Formaldehyde [extracellular space]

150. Glyceraldehyde transport via diffusion (extracellular to periplasm)
   D-Glyceraldehyde [cytosol] ⇌ D-Glyceraldehyde [extracellular space]

151. hydrogen peroxide transport via diffusion (external)
   H2O2 [cytosol] ⇌ H2O2 [extracellular space]

152. h2s transport (periplasm)
   H+ [cytosol] + H2S [cytosol] ⇌ H+ [extracellular space] + H2S [extracellular space]

153. hydrogen transport via diffusion (extracellular to periplasm)
   H2 [cytosol] ⇌ H2 [extracellular space]

154. Indole transport via diffusion (extracellular to periplasm)
   indol [cytosol] ⇌ indol [extracellular space]

155. molybdate transport via diffusion (extracellular to periplasm)
   Molybdate [cytosol] ⇌ Molybdate [extracellular space]

156. nitrious oxide transport via diffusion (extracellular to periplasm)
   Nitrous oxide [cytosol] ⇌ Nitrous oxide [extracellular space]

157. nitric oxide transport via diffusion (extracellular to periplasm)
   NO [cytosol] ⇌ NO [extracellular space]

158. propanal transport via diffusion (extracellular to periplasm)
   Propanal [cytosol] ⇌ Propanal [extracellular space]

159. Trimethylamine N-oxide transport via diffusion (extracellular to periplasm)
   (CH3)3NO [cytosol] ⇌ (CH3)3NO [extracellular space]

160. Methanethiol Transport
   MTTL [extracellular space] ⇌ MTTL [cytosol]

161. Methane Transport
   Methane [extracellular space] ⇌ Methane [cytosol]

162. CO transporter via diffusion
   H+ [extracellular space] + CO [cytosol] ⇌ H+ [cytosol] + CO [extracellular space]

163. Methanol diffusion
   Methanol [extracellular space] ⇌ Methanol [cytosol]

164. Nitrogen exchange, diffusion
   N2 [extracellular space] ⇌ N2 [cytosol]

165. Ex16
   hn [extracellular space] ⇌ hn [cytosol]

166. TrnRxn_cpd03662
   n-Butanol [cytosol] ⇌ n-Butanol [extracellular space]

167. Acetone diffusion
   Acetone [cytosol] ⇌ Acetone [extracellular space]

168. rxn90023_c0
   1,3-Propanediol [cytosol] ⇌ 1,3-Propanediol [extracellular space]

169. Heme transport via ABC system
   H2O [cytosol] + ATP [cytosol] + Heme [extracellular space] → Phosphate [cytosol] + H+ [cytosol] + ADP [cytosol] + Heme [cytosol]
   Genes: gnl_DSMZ_unitig_0_quiver_consensus_1698459_1697002 or gnl_DSMZ_unitig_0_quiver_consensus_668689_667100

170. heme-transporting ATPase, EC 3.6.3.41
   H2O [cytosol] + ATP [cytosol] + Heme [cytosol] → Phosphate [cytosol] + H+ [cytosol] + ADP [cytosol] + Heme [extracellular space]
   Genes: gnl_DSMZ_unitig_0_quiver_consensus_1698459_1697002 or gnl_DSMZ_unitig_0_quiver_consensus_668689_667100

171. zinc transport via ABC system, EC 3.A.1.15.-, 7.2.2.s
   H2O [cytosol] + ATP [cytosol] + Zn2+ [extracellular space] → Phosphate [cytosol] + H+ [cytosol] + ADP [cytosol] + Zn2+ [cytosol]
   Genes: gnl_DSMZ_unitig_0_quiver_consensus_2976207_2978387 or gnl_DSMZ_unitig_0_quiver_consensus_3016166_3018358 or gnl_DSMZ_unitig_0_quiver_consensus_3237672_3239600

172. Zn2+-exporting ATPase, EC 3.6.3.5, 7.2.2.j
   H2O [cytosol] + ATP [cytosol] + Zn2+ [cytosol] → Phosphate [cytosol] + H+ [cytosol] + ADP [cytosol] + Zn2+ [extracellular space]
   Genes: gnl_DSMZ_unitig_0_quiver_consensus_2976207_2978387 or gnl_DSMZ_unitig_0_quiver_consensus_3016166_3018358 or gnl_DSMZ_unitig_0_quiver_consensus_3237672_3239600

173. ATP phosphohydrolase (polar-amino-acid-importing), EC 3.6.3.21
   H2O [cytosol] + ATP [cytosol] + L-Lysine [extracellular space] → Phosphate [cytosol] + H+ [cytosol] + ADP [cytosol] + L-Lysine [cytosol]
   Genes: gnl_DSMZ_unitig_0_quiver_consensus_2043820_2045115 or gnl_DSMZ_unitig_0_quiver_consensus_2045150_2045920 or gnl_DSMZ_unitig_0_quiver_consensus_2917823_2918569

174. L-lysine transport out via proton antiport reversible
   L-Lysine [cytosol] + H+ [extracellular space] → H+ [cytosol] + L-Lysine [extracellular space]
   Genes: gnl_DSMZ_unitig_0_quiver_consensus_2053497_2054852

175. Lysine transporter
   L-Lysine [extracellular space] + H+ [extracellular space] ⇌ H+ [cytosol] + L-Lysine [cytosol]
   Genes: gnl_DSMZ_unitig_0_quiver_consensus_2053497_2054852

176. ATP phosphohydrolase (polar-amino-acid-importing), EC 3.6.3.21, 3.A.1.3.-
   H2O [cytosol] + ATP [cytosol] + L-Arginine [extracellular space] → Phosphate [cytosol] + H+ [cytosol] + ADP [cytosol] + L-Arginine [cytosol]
   Genes: gnl_DSMZ_unitig_0_quiver_consensus_1954901_1955620 or gnl_DSMZ_unitig_0_quiver_consensus_2043820_2045115 or gnl_DSMZ_unitig_0_quiver_consensus_2045150_2045920 or gnl_DSMZ_unitig_0_quiver_consensus_2917814_2918575

177. Arginine symporter
   L-Arginine [extracellular space] + H+ [extracellular space] ⇌ H+ [cytosol] + L-Arginine [cytosol]
   Genes: gnl_DSMZ_unitig_0_quiver_consensus_2053476_2054840

178. L-arginine transport out via proton antiport (cytoplasm to periplasm)
   L-Arginine [cytosol] + H+ [extracellular space] → H+ [cytosol] + L-Arginine [extracellular space]
   Genes: gnl_DSMZ_unitig_0_quiver_consensus_2053476_2054840

179. monosaccharide-transporting ATPase, EC 3.6.3.17
   H2O [cytosol] + ATP [cytosol] + D-Ribose [extracellular space] → Phosphate [cytosol] + H+ [cytosol] + ADP [cytosol] + D-Ribose [cytosol]
   Genes: gnl_DSMZ_unitig_0_quiver_consensus_2417725_2416253

180. D-ribose transport out via ABC system, EC 3.A.1.2.-
   H2O [cytosol] + ATP [cytosol] + D-Ribose [cytosol] → Phosphate [cytosol] + H+ [cytosol] + ADP [cytosol] + D-Ribose [extracellular space]
   Genes: gnl_DSMZ_unitig_0_quiver_consensus_2417725_2416253

181. putrescine transport via ABC system, EC 3.6.3.31
   H2O [cytosol] + ATP [cytosol] + Putrescine [extracellular space] → Phosphate [cytosol] + H+ [cytosol] + ADP [cytosol] + Putrescine [cytosol]
   Genes: gnl_DSMZ_unitig_0_quiver_consensus_1031959_1032936 or gnl_DSMZ_unitig_0_quiver_consensus_2886723_2887685

182. putrescine transport in via proton antiport, irreversible
   Putrescine [cytosol] + H+ [extracellular space] → H+ [cytosol] + Putrescine [extracellular space]
   Genes: gnl_DSMZ_unitig_0_quiver_consensus_2053476_2054840

183. Transport of putrescine, extracellular
   Putrescine [extracellular space] + H+ [extracellular space] → H+ [cytosol] + Putrescine [cytosol]
   Genes: gnl_DSMZ_unitig_0_quiver_consensus_2053476_2054840

184. ATP phosphohydrolase (polar-amino-acid-importing), EC 3.6.3.21
   H2O [cytosol] + ATP [cytosol] + L-Histidine [extracellular space] → Phosphate [cytosol] + H+ [cytosol] + ADP [cytosol] + L-Histidine [cytosol]
   Genes: gnl_DSMZ_unitig_0_quiver_consensus_1841184_1841900 or gnl_DSMZ_unitig_0_quiver_consensus_1954901_1955620 or gnl_DSMZ_unitig_0_quiver_consensus_2043820_2045115 or gnl_DSMZ_unitig_0_quiver_consensus_2045150_2045920 or gnl_DSMZ_unitig_0_quiver_consensus_2917823_2918569

185. HISt2
   L-Histidine [extracellular space] + H+ [extracellular space] ⇌ H+ [cytosol] + L-Histidine [cytosol]
   Genes: gnl_DSMZ_unitig_0_quiver_consensus_200730_202013 or gnl_DSMZ_unitig_0_quiver_consensus_2053497_2054789

186. L-histidine transport in via proton antiport (vacuolar)
   L-Histidine [cytosol] + H+ [extracellular space] → H+ [cytosol] + L-Histidine [extracellular space]
   Genes: gnl_DSMZ_unitig_0_quiver_consensus_200730_202013 or gnl_DSMZ_unitig_0_quiver_consensus_2053497_2054789

187. Cobalt-ABC transport
   H2O [cytosol] + ATP [cytosol] + Co2+ [extracellular space] → Phosphate [cytosol] + H+ [cytosol] + ADP [cytosol] + Co2+ [cytosol]
   Genes: gnl_DSMZ_unitig_0_quiver_consensus_1698783_1696963 or gnl_DSMZ_unitig_0_quiver_consensus_2976207_2978387 or gnl_DSMZ_unitig_0_quiver_consensus_3016166_3018358 or gnl_DSMZ_unitig_0_quiver_consensus_3237672_3239600

188. Cobalt (Co+2) ABC transporter (periplasm)
   H2O [cytosol] + ATP [cytosol] + Co2+ [cytosol] → Phosphate [cytosol] + H+ [cytosol] + ADP [cytosol] + Co2+ [extracellular space]
   Genes: gnl_DSMZ_unitig_0_quiver_consensus_1698783_1696963 or gnl_DSMZ_unitig_0_quiver_consensus_2976207_2978387 or gnl_DSMZ_unitig_0_quiver_consensus_3016166_3018358 or gnl_DSMZ_unitig_0_quiver_consensus_3237672_3239600

189. ATP phosphohydrolase (polar-amino-acid-importing), EC 3.6.3.21
   H2O [cytosol] + ATP [cytosol] + L-Threonine [extracellular space] → Phosphate [cytosol] + H+ [cytosol] + ADP [cytosol] + L-Threonine [cytosol]
   Genes: gnl_DSMZ_unitig_0_quiver_consensus_1739442_1740188 or gnl_DSMZ_unitig_0_quiver_consensus_1740272_1740970 or gnl_DSMZ_unitig_0_quiver_consensus_1954901_1955620 or gnl_DSMZ_unitig_0_quiver_consensus_2917823_2918569

190. THRt2
   L-Threonine [extracellular space] + H+ [extracellular space] ⇌ H+ [cytosol] + L-Threonine [cytosol]
   Genes: gnl_DSMZ_unitig_0_quiver_consensus_2053497_2054852

191. L-threonine efflux transport via proton antiport (periplasm)
   L-Threonine [cytosol] + H+ [extracellular space] → H+ [cytosol] + L-Threonine [extracellular space]
   Genes: gnl_DSMZ_unitig_0_quiver_consensus_2053497_2054852

192. L-threonine  via sodium symport (periplasm)
   L-Threonine [extracellular space] + Na+ [extracellular space] ⇌ L-Threonine [cytosol] + Na+ [cytosol]
   Genes: gnl_DSMZ_unitig_0_quiver_consensus_2053497_2054852

193. transport of l-threonine [cytosol-extraorganism](secondary antiport)
   L-Threonine [cytosol] + H+ [extracellular space] ⇌ H+ [cytosol] + L-Threonine [periplasm]
   Genes: gnl_DSMZ_unitig_0_quiver_consensus_2053497_2054852

194. L-arabinose transport via ABC system
   H2O [cytosol] + ATP [cytosol] + L-Arabinose [extracellular space] → Phosphate [cytosol] + H+ [cytosol] + ADP [cytosol] + L-Arabinose [cytosol]
   Genes: gnl_DSMZ_unitig_0_quiver_consensus_2417710_2416253 or gnl_DSMZ_unitig_0_quiver_consensus_2886735_2887808

195. L-arabinose transport via proton symport
   L-Arabinose [extracellular space] + H+ [extracellular space] ⇌ H+ [cytosol] + L-Arabinose [cytosol]
   Genes: gnl_DSMZ_unitig_0_quiver_consensus_2122661_2124055 or gnl_DSMZ_unitig_0_quiver_consensus_3253177_3252077

196. L-arabinose transport via proton antiport (periplasm)
   L-Arabinose [cytosol] + H+ [extracellular space] → H+ [cytosol] + L-Arabinose [extracellular space]
   Genes: gnl_DSMZ_unitig_0_quiver_consensus_2122661_2124055 or gnl_DSMZ_unitig_0_quiver_consensus_3253177_3252077

197. nickel transport via ABC system, EC 3.6.3.24, 7.2.2.i
   H2O [cytosol] + ATP [cytosol] + Ni2+ [extracellular space] → Phosphate [cytosol] + H+ [cytosol] + ADP [cytosol] + Ni2+ [cytosol]
   Genes: gnl_DSMZ_unitig_0_quiver_consensus_1698783_1696963 or gnl_DSMZ_unitig_0_quiver_consensus_2976207_2978387 or gnl_DSMZ_unitig_0_quiver_consensus_3016166_3018358 or gnl_DSMZ_unitig_0_quiver_consensus_660616_661593

198. Nickle (Ni+2) ABC transporter (periplasm)
   H2O [cytosol] + ATP [cytosol] + Ni2+ [cytosol] → Phosphate [cytosol] + H+ [cytosol] + ADP [cytosol] + Ni2+ [extracellular space]
   Genes: gnl_DSMZ_unitig_0_quiver_consensus_1698783_1696963 or gnl_DSMZ_unitig_0_quiver_consensus_2976207_2978387 or gnl_DSMZ_unitig_0_quiver_consensus_3016166_3018358 or gnl_DSMZ_unitig_0_quiver_consensus_660616_661593

199. nonpolar-amino-acid-transporting ATPase, EC 3.6.3.22
   H2O [cytosol] + ATP [cytosol] + L-Methionine [extracellular space] → Phosphate [cytosol] + H+ [cytosol] + ADP [cytosol] + L-Methionine [cytosol]
   Genes: gnl_DSMZ_unitig_0_quiver_consensus_1740272_1740970

200. L-methionine transport out via proton antiport
   L-Methionine [cytosol] + H+ [extracellular space] → H+ [cytosol] + L-Methionine [extracellular space]
   Genes: gnl_DSMZ_unitig_0_quiver_consensus_2053476_2054840 or gnl_DSMZ_unitig_0_quiver_consensus_826931_828514

201. L-methionine reversible transport via proton symport
   H+ [extracellular space] + L-Methionine [extracellular space] ⇌ H+ [cytosol] + L-Methionine [cytosol]
   Genes: gnl_DSMZ_unitig_0_quiver_consensus_2053476_2054840 or gnl_DSMZ_unitig_0_quiver_consensus_826931_828514

202. ATP phosphohydrolase (polar-amino-acid-importing), EC 3.6.3.21
   H2O [cytosol] + ATP [cytosol] + L-Cysteine [extracellular space] → Phosphate [cytosol] + H+ [cytosol] + ADP [cytosol] + L-Cysteine [cytosol]
   Genes: gnl_DSMZ_unitig_0_quiver_consensus_1954901_1955620

203. L-cysteine export via ABC system (cytoplasm to periplasm)
   H2O [cytosol] + ATP [cytosol] + L-Cysteine [cytosol] → Phosphate [cytosol] + H+ [cytosol] + ADP [cytosol] + L-Cysteine [extracellular space]
   Genes: gnl_DSMZ_unitig_0_quiver_consensus_1954901_1955620

204. L-cysteine reversible transport via proton symport
   H+ [extracellular space] + L-Cysteine [extracellular space] ⇌ H+ [cytosol] + L-Cysteine [cytosol]
   Genes: gnl_DSMZ_unitig_0_quiver_consensus_2053497_2054852 or gnl_DSMZ_unitig_0_quiver_consensus_89719_88232

205. L-asparagine transport in via proton symport
   H+ [extracellular space] + L-Asparagine [extracellular space] ⇌ H+ [cytosol] + L-Asparagine [cytosol]
   Genes: gnl_DSMZ_unitig_0_quiver_consensus_2053497_2054852

206. L-asparagine transport in via proton antiport (vacuolar)
   L-Asparagine [cytosol] + H+ [extracellular space] → H+ [cytosol] + L-Asparagine [extracellular space]
   Genes: gnl_DSMZ_unitig_0_quiver_consensus_2053497_2054852

207. L-asparagine transport via ABC system (periplasm), EC 3.6.3.21
   H2O [cytosol] + ATP [cytosol] + L-Asparagine [extracellular space] → Phosphate [cytosol] + H+ [cytosol] + ADP [cytosol] + L-Asparagine [cytosol]
   Genes: gnl_DSMZ_unitig_0_quiver_consensus_1954904_1955626 or gnl_DSMZ_unitig_0_quiver_consensus_2045150_2045920 or gnl_DSMZ_unitig_0_quiver_consensus_2917823_2918569

208. calcium efflux  via ABC system, EC 3.6.3.-, 3.6.3.8, 7.2.2.h
   H2O [cytosol] + ATP [cytosol] + Ca2+ [cytosol] → Phosphate [cytosol] + H+ [cytosol] + ADP [cytosol] + Ca2+ [extracellular space]
   Genes: gnl_DSMZ_unitig_0_quiver_consensus_3016166_3018358

209. calcium transport via ABC system, EC 3.6.3.-
   H2O [cytosol] + ATP [cytosol] + Ca2+ [extracellular space] → Phosphate [cytosol] + H+ [cytosol] + ADP [cytosol] + Ca2+ [cytosol]
   Genes: gnl_DSMZ_unitig_0_quiver_consensus_3016166_3018358

210. Cadmium-translocating P-type ATPase, EC 3.6.3.3, 3.6.3.46, 3.A.3.-.-
   H2O [cytosol] + ATP [cytosol] + Cd2+ [cytosol] → Phosphate [cytosol] + H+ [cytosol] + ADP [cytosol] + Cd2+ [extracellular space]
   Genes: gnl_DSMZ_unitig_0_quiver_consensus_2976207_2978387 or gnl_DSMZ_unitig_0_quiver_consensus_3016154_3018358 or gnl_DSMZ_unitig_0_quiver_consensus_3237672_3239600

211. cadmium transport in via ABC system
   H2O [cytosol] + ATP [cytosol] + Cd2+ [extracellular space] → Phosphate [cytosol] + H+ [cytosol] + ADP [cytosol] + Cd2+ [cytosol]
   Genes: gnl_DSMZ_unitig_0_quiver_consensus_2976207_2978387 or gnl_DSMZ_unitig_0_quiver_consensus_3016154_3018358 or gnl_DSMZ_unitig_0_quiver_consensus_3237672_3239600

212. Copper-transporting ATPase, EC 3.6.3.-, 3.6.3.4, 3.A.3.-.-
   H2O [cytosol] + ATP [cytosol] + Cu2+ [cytosol] → Phosphate [cytosol] + H+ [cytosol] + ADP [cytosol] + Cu2+ [extracellular space]
   Genes: gnl_DSMZ_unitig_0_quiver_consensus_2976453_2978462 or gnl_DSMZ_unitig_0_quiver_consensus_3016154_3018358 or gnl_DSMZ_unitig_0_quiver_consensus_3237672_3239600

213. copper transport out via proton antiport
   H+ [extracellular space] + Cu2+ [cytosol] ⇌ H+ [cytosol] + Cu2+ [extracellular space]
   Genes: gnl_DSMZ_unitig_0_quiver_consensus_1605326_1604268

214. Copper transport via ABC system
   H2O [cytosol] + ATP [cytosol] + Cu2+ [extracellular space] → Phosphate [cytosol] + H+ [cytosol] + ADP [cytosol] + Cu2+ [cytosol]
   Genes: gnl_DSMZ_unitig_0_quiver_consensus_2976453_2978462 or gnl_DSMZ_unitig_0_quiver_consensus_3016154_3018358 or gnl_DSMZ_unitig_0_quiver_consensus_3237672_3239600

215. formate transport in via proton symport
   H+ [extracellular space] + Formate [extracellular space] ⇌ H+ [cytosol] + Formate [cytosol]
   Genes: gnl_DSMZ_unitig_0_quiver_consensus_2229680_2231836

216. formate transport out via proton antiport
   Formate [cytosol] + H+ [extracellular space] → H+ [cytosol] + Formate [extracellular space]
   Genes: gnl_DSMZ_unitig_0_quiver_consensus_2229680_2231836

217. oxalate formate antiporter
   Formate [cytosol] + H+ [extracellular space] + Oxalate [extracellular space] ⇌ H+ [cytosol] + Oxalate [cytosol] + Formate [extracellular space]
   Genes: gnl_DSMZ_unitig_0_quiver_consensus_2229680_2231836

218. nitrite transport in via proton symport, reversible
   H+ [extracellular space] + Nitrite [extracellular space] ⇌ H+ [cytosol] + Nitrite [cytosol]
   Genes: gnl_DSMZ_unitig_0_quiver_consensus_2228397_2229653

219. nitrite transport out via proton antiport
   Nitrite [cytosol] + H+ [extracellular space] → H+ [cytosol] + Nitrite [extracellular space]
   Genes: gnl_DSMZ_unitig_0_quiver_consensus_2228397_2229653

220. Lactose transport via proton aniport (periplasm)
   LACT [cytosol] + H+ [extracellular space] → H+ [cytosol] + LACT [extracellular space]
   Genes: gnl_DSMZ_unitig_0_quiver_consensus_2122661_2124055

221. Lactose transport via proton symport (periplasm)
   H+ [extracellular space] + LACT [extracellular space] ⇌ H+ [cytosol] + LACT [cytosol]
   Genes: gnl_DSMZ_unitig_0_quiver_consensus_2122661_2124055